AGORA2 Streptococcus agalactiae GB00084: Glycolysis/gluconeogenesis
Organism: Streptococcus agalactiae GB00084
34 reactions and 46 genes.

- H2O + Salicin 6-phosphate => 2-(Hydroxymethyl)phenol + D-Glucose 6-phosphate in the cytosol. 6-phospho-beta-glucosidase (EC 3.2.1.86), encoded by SAG0308_RS117435 or SAG0308_RS119650 or WP_000215675.1 or WP_000989485.1. MetaNetX MNXR68225.
- D-Glucose 6-phosphate <=> beta-D-glucose 6-phosphate in the cytosol. alpha-D-Glucose 6-phosphate ketol-isomerase (EC 5.3.1.9), encoded by SAG0308_RS114855 or QOR44_RS02235. MetaNetX MNXR69084.
- beta-D-glucose 6-phosphate <=> D-Fructose 6-phosphate in the cytosol. beta-D-Glucose 6-phosphate ketol-isomerase (EC 5.3.1.9), encoded by QOR44_RS02235 or SAG0308_RS114855. MetaNetX MNXR82946.
- ATP + D-Fructose 6-phosphate => ADP + D-Fructose 1,6-bisphosphate + H+ in the cytosol. Phosphofructokinase (EC 2.7.1.11), encoded by 1154899.3.96_22.peg. MetaNetX MNXR102507.
- D-Fructose 1,6-bisphosphate <=> Dihydroxyacetone phosphate + Glyceraldehyde 3-phosphate in the cytosol. Fructose-Bisphosphate Aldolase (EC 4.1.2.13), encoded by 1154899.3.1153_5.peg. Rhea 14732; KEGG R01068; MetaNetX MNXR99459.
- Dihydroxyacetone phosphate <=> Glyceraldehyde 3-phosphate in the cytosol. Triose-Phosphate Isomerase (EC 5.3.1.1), encoded by 1154899.3.247_45.peg. KEGG R01015; MetaNetX MNXR104918.
- Glyceraldehyde 3-phosphate + H2O + NADP+ => 3-Phospho-D-glycerate + 2 H+ + NADPH in the cytosol. glyceraldehyde-3-phosphate dehydrogenase (NADP+) irreversible, encoded by SAG0308_RS119800.
- 3-Phospho-D-glycerate + ATP <=> 3-Phospho-D-glyceroyl phosphate + ADP in the cytosol. Phosphoglycerate Kinase (EC 2.7.2.3), encoded by 1154899.3.1566_30.peg. Rhea 14804; KEGG R01512; MetaNetX MNXR102538.
- Glyceraldehyde 3-phosphate + NAD+ + phosphate <=> 3-Phospho-D-glyceroyl phosphate + H+ + NADH in the cytosol. Glyceraldehyde-3-Phosphate Dehydrogenase (EC 1.2.1.12, 1.2.1.59), no gene assigned. Rhea 10303; KEGG R01061; MetaNetX MNXR100040.
- Glyceraldehyde 3-phosphate + NADP+ + phosphate <=> 3-Phospho-D-glyceroyl phosphate + H+ + NADPH in the cytosol. D-Glyceraldehyde-3-phosphate:NADP+ oxidoreductase(phosphorylating) (EC 1.2.1.13, 1.2.1.59), encoded by 1154899.3.187_12.peg. MetaNetX MNXR50925.
- D-Glycerate 2-phosphate <=> 3-Phospho-D-glycerate in the cytosol. Phosphoglycerate Mutase (EC 5.4.2.1, 5.4.2.11, 5.4.2.12), encoded by 1154899.3.246_33.peg. Rhea 15904; KEGG R01518; MetaNetX MNXR102547.
- D-Fructose 1,6-bisphosphate + H2O => D-Fructose 6-phosphate + phosphate in the cytosol. Fructose-Bisphosphatase (EC 3.1.3.11), encoded by 1154899.3.836_9.peg. MetaNetX MNXR99465.
- D-Glucose 6-phosphate <=> D-Fructose 6-phosphate in the cytosol. Glucose-6-Phosphate Isomerase (EC 5.3.1.9), encoded by 1154899.3.1202_27.peg. MetaNetX MNXR102535.
- D-Glucose 1-phosphate <=> D-Glucose 6-phosphate in the cytosol. Phosphoglucomutase (EC 5.4.2.2, 5.4.2.5, 5.4.2.8), encoded by QOR44_RS02715 or WP_000222544.1 or SAG0308_RS117265. KEGG R08639; MetaNetX MNXR102548.
- H2O + Salicin 6-phosphate => 2-(Hydroxymethyl)phenol + beta-D-glucose 6-phosphate in the cytosol. Salicin 6 phosphate glucohydrolase (EC 3.2.1.86), encoded by (SAG0308_RS117435 or WP_000215675.1 or WP_000989485.1 or SAG0308_RS119650) or (SAG0308_RS119650 or WP_000989485.1 or WP_000215675.1 or SAG0308_RS117435). MetaNetX MNXR54928.
- Arbutin 6-phosphate + H2O => D-Glucose 6-phosphate + Hydroquinone in the cytosol. Arbutin 6-phosphate glucohydrolase (EC 3.2.1.86), encoded by SAG0308_RS117435 or SAG0308_RS119650 or WP_000215675.1 or WP_000989485.1. MetaNetX MNXR80352.
- Arbutin 6-phosphate + H2O => beta-D-glucose 6-phosphate + Hydroquinone in the cytosol. Arbutin 6-phosphate glucohydrolase (EC 3.2.1.86), encoded by (SAG0308_RS117435 or WP_000989485.1 or WP_000215675.1 or SAG0308_RS119650) or (SAG0308_RS117435 or WP_000215675.1 or WP_000989485.1 or SAG0308_RS119650). MetaNetX MNXR79708.
- Ethanol + NAD+ <=> Acetaldehyde + H+ + NADH in the cytosol. alcohol dehydrogenase (ethanol) (EC 1.1.1.1, 1.1.1.71), encoded by (QOR44_RS07990 or SAG0308_RS115940 or SAG0308_RS115945) or (SAG0308_RS115940 or SAG0308_RS115945 or QOR44_RS07990). Rhea 25293; KEGG R00754; MetaNetX MNXR95725.
- Acetaldehyde + H2O + NAD+ => Acetate + 2 H+ + NADH in the cytosol. Aldehyde Dehydrogenase (Acetaldehyde, NAD) (EC 1.2.1.3, 1.2.1.5), encoded by WP_000323650.1. Rhea 25297; KEGG R00710; MetaNetX MNXR95749.
- Acetate + ATP + CoA => Acetyl-CoA + AMP + Diphosphate in the cytosol. Acetyl Coenzyme A Synthetase (EC 6.2.1.1), no gene assigned. Rhea 23179; KEGG R00235; MetaNetX MNXR95413.
- S-Acetyldihydrolipoamide + CoA <=> Acetyl-CoA + dihydrolipoamide in the cytosol. pyruvate dehydrogenase (dihydrolipoamide) reversible (EC 2.3.1.12), encoded by SAG0308_RS120070. MetaNetX MNXR55828.
- dihydrolipoamide + NAD+ => H+ + lipoamide + NADH in the cytosol. pyruvate dehydrogenase (dihydrolipoamide dehydrogenase) (EC 1.8.1.4), encoded by SAG0308_RS120075 or SAG0308_RS115020. MetaNetX MNXR55548.
- D-Glyceraldehyde + H2O + NAD+ => D-glycerate + 2 H+ + NADH in the cytosol. aldehyde dehydrogenase D glyceraldehyde NAD, encoded by WP_000323650.1.
- 6-Phospho-beta-D-glucosyl-(1,4)-D-glucose + H2O => D-Glucose 6-phosphate + D-glucose in the cytosol. 6-phospho-beta-glucosidase (EC 3.2.1.86), encoded by (WP_000215675.1 or WP_000989485.1 or SAG0308_RS119650 or SAG0308_RS117435) or (SAG0308_RS117435 or WP_000215675.1 or WP_000989485.1 or SAG0308_RS119650). MetaNetX MNXR93692.
- beta D-glucose <=> D-glucose in the cytosol. aldose 1-epimerase (glucose), reversible (EC 5.1.3.3), encoded by QOR44_RS02455 or SAG0308_RS116340. MetaNetX MNXR93728.
- ATP + D-glucose => ADP + D-Glucose 6-phosphate + H+ in the cytosol. Hexokinase (D-Glucose:ATP) (EC 2.7.1.1, 2.7.1.2), encoded by SAG0308_RS116490 or QOR44_RS02610. Rhea 17828; KEGG R00299; MetaNetX MNXR100612.
- D-Glycerate 2-phosphate <=> H2O + Phosphoenolpyruvate in the cytosol. Enolase (EC 4.2.1.11), encoded by 1154899.3.953_3.peg. Rhea 10167; KEGG R00658; MetaNetX MNXR97932.
- ADP + H+ + Phosphoenolpyruvate => ATP + Pyruvate in the cytosol. Pyruvate Kinase (EC 2.7.1.40), encoded by 1154899.3.95_36.peg. Rhea 18160; KEGG R00200; MetaNetX MNXR103371.
- L-lactate + NAD+ <=> H+ + NADH + Pyruvate in the cytosol. L-Lactate Dehydrogenase (EC 1.1.1.27), encoded by (WP_000197060.1 or QOR44_RS04470 or SAG0308_RS115095 or SAG0308_RS120315) or (WP_000197060.1 or QOR44_RS04470 or SAG0308_RS120315 or SAG0308_RS115095). Rhea 23447; KEGG R00703; MetaNetX MNXR101040.
- ATP + phosphate + Pyruvate => AMP + H+ + Phosphoenolpyruvate + Diphosphate in the cytosol. Pyruvate,phosphate dikinase. (EC 2.7.9.1), encoded by SAG0308_RS112550 or WP_000448262.1. MetaNetX MNXR4389.
- ATP + D-Fructose 1-phosphate => ADP + D-Fructose 1,6-bisphosphate + H+ in the cytosol. fructose-1-phosphate kinase (EC 2.7.1.56), encoded by (WP_000604244.1 or SAG0308_RS113605) and (WP_000640758.1 or SAG0308_RS111085). MetaNetX MNXR2301.
- ATP + D-Glucose 1-phosphate + H+ => ADP alpha-D-glucoside(2-) + Diphosphate in the cytosol. glucose-1-phosphate adenylyltransferase (EC 2.7.7.27), encoded by (WP_000787290.1 or SAG0308_RS119940) and SAG0308_RS119945. MetaNetX MNXR33815.
- ATP + beta D-glucose => ADP + beta-D-glucose 6-phosphate + H+ in the cytosol. ATPD-glucose 6-phosphotransferase (EC 2.7.1.1), encoded by SAG0308_RS116490 or QOR44_RS02610. MetaNetX MNXR5673.
- ATP + D-Tagatose 6-phosphate => ADP + H+ + D-Tagatose 1,6-biphosphate in the cytosol. Phosphofructokinase (EC 2.7.1.11), encoded by ((WP_000604244.1 or SAG0308_RS113605) and (SAG0308_RS111085 or WP_000640758.1)) or SAG0308_RS120230 or SAG0308_RS113360. MetaNetX MNXR4173.

Genes: SAG0308_RS117435, SAG0308_RS119650, WP_000215675.1, WP_000989485.1, QOR44_RS07990, SAG0308_RS115940, SAG0308_RS115945, WP_000323650.1, SAG0308_RS119800, 1154899.3.953_3.peg, 1154899.3.1153_5.peg, 1154899.3.836_9.peg, WP_000604244.1, SAG0308_RS113605, WP_000640758.1, SAG0308_RS111085, SAG0308_RS114855, QOR44_RS02235, QOR44_RS02455, SAG0308_RS116340, 1154899.3.187_12.peg, WP_000787290.1, SAG0308_RS119940, SAG0308_RS119945, SAG0308_RS116490, QOR44_RS02610, WP_000197060.1, QOR44_RS04470, SAG0308_RS115095, SAG0308_RS120315, SAG0308_RS120070, SAG0308_RS120075, SAG0308_RS115020, 1154899.3.96_22.peg, SAG0308_RS120230, SAG0308_RS113360, 1154899.3.1202_27.peg, 1154899.3.1566_30.peg, 1154899.3.246_33.peg, QOR44_RS02715, WP_000222544.1, SAG0308_RS117265, SAG0308_RS112550, WP_000448262.1, 1154899.3.95_36.peg, 1154899.3.247_45.peg